A KEGG organism pathway
Organism: Listeria monocytogenes WSLC1001 (serotype 1/2a) (Prokaryotes > Bacteria > Bacilli > Listeria)
Projected from a reference pathway through KEGG orthologs, so not all of it need apply to this organism.

Reactions
  3-Oxohexanoyl-CoA <=> Butanoyl-CoA + Acetyl-CoA. Acetyl-CoA + Butanoyl-CoA <=> CoA + 3-Oxohexanoyl-CoA (R01177, EC 2.3.1.9). Catalysed by acetyl-CoA C-acetyltransferase: AX10_01150.
  Acetoacetyl-CoA <=> Acetyl-CoA. 2 Acetyl-CoA <=> CoA + Acetoacetyl-CoA (R00238, EC 2.3.1.9). Catalysed by acetyl-CoA C-acetyltransferase: AX10_01150.
  Primary alcohol <=> Aldehyde. Primary alcohol + NAD+ <=> Aldehyde + NADH + H+ (R00623, EC 1.1.1.1). Catalysed by acetaldehyde dehydrogenase / alcohol dehydrogenase: AX10_02260.

This pathway is Fatty acid degradation - Listeria monocytogenes WSLC1001 (serotype 1/2a).
KEGG pathway lmow00071
Class: Metabolism > Lipid metabolism
